Peptide metabolism in Pseudomonas aeruginosa PAO1
Subsystem of pair6_20-280REF (csiro/PLUM), a genome-scale metabolic model of Pseudomonas aeruginosa PAO1. It holds 8 reactions.
The model file names no subsystems; reactions are grouped by the subsystem or pathway that their identifiers have in BiGG, VMH, KEGG or MetaCyc, so a group may be only a fragment of its pathway.

- Arginyl-Glutamyl-Glutamate + 2 H2O => L-Arginine + 2 L-Glutamate in the cytosol. Metabolism (Formation/Degradation) of ArgGluGlu, no gene assigned.
- Tyrosyl-Leucyl-Arginine + 2 H2O => L-Leucine + L-Tyrosine + L-Arginine in the cytosol. Metabolism (Formation/Degradation) of TyrLeuArg, no gene assigned.
- Cystyl-Glutaminyl-Methionine + 2 H2O => L-Cysteine + L-Methionine + L-Glutamine in the cytosol. Metabolism (Formation/Degradation) of CysGlnMet, no gene assigned.
- Histidyl-Glutamyl-Glutamine + 2 H2O => L-Histidine + L-Glutamine + L-Glutamate in the cytosol. Metabolism (Formation/Degradation) of HisGluGln, no gene assigned.
- Valyl-Tryptophanyl-Phenylalanine + 2 H2O => L-Phenylalanine + L-Tryptophan + L-Valine in the cytosol. Metabolism (Formation/Degradation) of ValTrpPhe, no gene assigned.
- Arginyl-Alanyl-Threonine + 2 H2O => L-Threonine + L-Alanine + L-Arginine in the cytosol. Metabolism (Formation/Degradation) of ArgAlaThr, no gene assigned.
- Valyl-Arginyl-Glycine + 2 H2O => L-Arginine + Glycine + L-Valine in the cytosol. Metabolism (Formation/Degradation) of ValArgGly, no gene assigned.
- Glutamyl-Threonine + H2O => L-Glutamate + L-Threonine in the cytosol. Metabolism (Formation/Degradation) of GluThr, no gene assigned.